Mergem of draft translated to metanetx (mergem v1.1.0) (natJimenez/eukaryo_methods): gamma-glutamyl cycle
Organism: an organism or community that the file does not name
4 reactions and 9 genes.
The model file names no subsystems; reactions are grouped by the subsystem or pathway that their identifiers have in BiGG, VMH, KEGG or MetaCyc, so a group may be only a fragment of its pathway.

1. glutathione γ-glutamyltransferase
   glutathione + a proteinogenic amino acid → an α-(γ-L-glutamyl)-L-amino acid + L-cysteinylglycine  (cytosol)
   Genes: gp_EGW__ONE____TWO____ONE____FOUR____NINE______FOUR____SIX______ONE__ or gp_EGW__ONE____TWO____ONE____FOUR____EIGHT______FOUR____SIX______ONE__ or gp_EGW__ZERO____TWO____SEVEN____SIX____THREE______FOUR____SIX______ONE__

2. gamma-glutamylcyclotransferase
   an α-(γ-L-glutamyl)-L-amino acid → an L-amino acid + 5-oxo-L-proline  (cytosol)
   Genes: gp_EGV__NINE____TWO____ZERO____FOUR____SIX______FOUR____SIX______ONE__ or gp_EGV__NINE____TWO____NINE____EIGHT____ZERO______FOUR____SIX______ONE__ or gp_EGW__ZERO____FIVE____TWO____ZERO____ZERO______FOUR____SIX______ONE__

3. 5-oxoprolinase
   5-oxo-L-proline + 2 H2O + ATP → H+ + L-glutamate + phosphate + ADP  (cytosol)
   Genes: gp_EGV__NINE____TWO____SEVEN____TWO____THREE______FOUR____SIX______ONE__

4. cysteinylglycine dipeptidase
   L-cysteinylglycine + H2O → L-cysteine + glycine  (cytosol)
   Genes: gp_EGW__ONE____TWO____FIVE____SIX____THREE______FOUR____SIX______ONE__ or gp_EGW__ONE____TWO____FIVE____SIX____FOUR______FOUR____SIX______ONE__

Genes: gp_EGV__NINE____TWO____SEVEN____TWO____THREE______FOUR____SIX______ONE__, gp_EGV__NINE____TWO____ZERO____FOUR____SIX______FOUR____SIX______ONE__, gp_EGV__NINE____TWO____NINE____EIGHT____ZERO______FOUR____SIX______ONE__, gp_EGW__ZERO____FIVE____TWO____ZERO____ZERO______FOUR____SIX______ONE__, gp_EGW__ONE____TWO____ONE____FOUR____NINE______FOUR____SIX______ONE__, gp_EGW__ONE____TWO____ONE____FOUR____EIGHT______FOUR____SIX______ONE__, gp_EGW__ZERO____TWO____SEVEN____SIX____THREE______FOUR____SIX______ONE__, gp_EGW__ONE____TWO____FIVE____SIX____THREE______FOUR____SIX______ONE__, gp_EGW__ONE____TWO____FIVE____SIX____FOUR______FOUR____SIX______ONE__